AGORA2 Escherichia coli ATCC 25922: Nucleotide salvage pathway
Organism: Escherichia coli ATCC 25922
4 reactions and 6 genes.

1. Adenine Phosphoribosyltransferase, EC 2.4.2.7, 2.4.2.8
   Adenine + 5-Phospho-alpha-D-ribose 1-diphosphate -> AMP + Diphosphate  (cytosol)
   Genes: DR76_RS23525 or WP_000127356.1
   Rhea 16612; KEGG R00190; MetaNetX MNXR95482

2. Guanine Phosphoribosyltransferase, EC 2.4.2.22, 2.4.2.7, 2.4.2.8
   Guanine + 5-Phospho-alpha-D-ribose 1-diphosphate -> GMP + Diphosphate  (cytosol)
   Genes: DR76_RS13740 or DR76_RS24490
   Rhea 25427; KEGG R01229; MetaNetX MNXR100409

3. Hypoxanthine Phosphoribosyltransferase (Hypoxanthine), EC 2.4.2.8
   Hypoxanthine + 5-Phospho-alpha-D-ribose 1-diphosphate -> IMP + Diphosphate  (cytosol)
   Genes: DR76_RS13740
   Rhea 17976; KEGG R01132; MetaNetX MNXR100752

4. uracil phosphoribosyltransferase, EC 2.4.2.9
   5-Phospho-alpha-D-ribose 1-diphosphate + uracil -> Diphosphate + UMP  (cytosol)
   Genes: (WP_001295473.1 or DR76_RS01985) and unknown gene
   KEGG R00966; MetaNetX MNXR105142

Genes: DR76_RS23525, WP_000127356.1, DR76_RS13740, DR76_RS24490, WP_001295473.1, DR76_RS01985